Pentose phosphate pathway in Sutterella parvirubra (metagenomic species pangenome msp_0801)
Subsystem of Gut microbiome atlas model msp_0801, a genome-scale metabolic model of Sutterella parvirubra (metagenomic species pangenome msp_0801). It holds 10 reactions.
The model file names no subsystems; reactions are grouped by the subsystem or pathway that their identifiers have in BiGG, VMH, KEGG or MetaCyc, so a group may be only a fragment of its pathway.

- ATP + D-Ribose => ADP + ribose-5-phosphate in the cytosol. ATP:D-ribose 5-phosphotransferase (EC 2.7.1.15), no gene assigned.
- ATP + ribose-5-phosphate => AMP + PRPP in the cytosol. ATP:D-ribose-5-phosphate pyrophosphotransferase (EC 2.7.6.1), no gene assigned.
- ribose-5-phosphate <=> D-Ribulose5-phosphate in the cytosol. D-Ribose-5-phosphate ketol-isomerase (EC 5.3.1.6), no gene assigned.
- D-Ribulose5-phosphate <=> D-Xylulose5-phosphate in the cytosol. D-Ribulose-5-phosphate 3-epimerase (EC 5.1.3.1), no gene assigned.
- Ribose 1-phosphate <=> ribose-5-phosphate in the cytosol. D-Ribose 1,5-phosphomutase (EC 5.4.2.2, 5.4.2.7), no gene assigned.
- Glyceraldehyde3-phosphate + Sedoheptulose7-phosphate => ribose-5-phosphate + D-Xylulose5-phosphate in the cytosol. Sedoheptulose-7-phosphate:D-glyceraldehyde-3-phosphate (EC 2.2.1.1), no gene assigned.
- Glyceraldehyde3-phosphate + Sedoheptulose7-phosphate <=> D-fructose-6-phosphate + D-Erythrose4-phosphate in the cytosol. Sedoheptulose-7-phosphate:D-glyceraldehyde-3-phosphate (EC 2.2.1.2), no gene assigned.
- H2O + 6-phospho-D-glucono-1-5-lactone => H+ + 6-Phospho-D-gluconate in the cytosol. 6-Phospho-D-glucono-1,5-lactone lactonohydrolase (EC 3.1.1.31), no gene assigned.
- ADP + deoxyribose-5-phosphate <=> ATP + Thyminose in the cytosol. Deoxyribokinase (EC 2.7.1.15), no gene assigned.
- ATP + Glycerate => ADP + 2-Phospho-D-glycerate in the cytosol. glycerate kinase (EC 2.7.1.31), no gene assigned.